Sesquiterpenoid and triterpenoid biosynthesis in Rhodopseudomonas palustris (strain BisB18)
Subsystem of Path2Models BMID000000140581, a genome-scale metabolic model of Rhodopseudomonas palustris (strain BisB18). It holds 6 reactions and 4 genes.
The model assigns no subsystems; reactions are grouped by the KEGG pathway of their KEGG reaction, so a group may be only a fragment of its pathway. Arrows are two-way because the pipeline did not curate directions.

reaction | equation | compartment | EC | gene rule | PMID
MNXR7098_i: 2-trans,6-trans-farnesol:NADP+ 1-oxidoreductase | H(+) + (2E,6E)-farnesal + NADPH ⇌ (2E,6E)-farnesol + NADP(+) | intracellular | 1.1.1.216 | - | -
MNXR8602_i: presqualene-diphosphate diphosphate-lyase (reducing, squalene-forming) | H(+) + presqualene diphosphate + NADPH ⇌ diphosphate(3-) + squalene + NADP(+) | intracellular | 1.3.1.-, 1.3.1.96, 2.5.1.21 | MetaCyc_GH3E_1276_MONOMER or MetaCyc_GH3E_1740_MONOMER or MetaCyc_GH3E_1741_MONOMER | -
MNXR4898_i: squalene,NADPH:oxygen oxidoreductase (2,3-epoxidizing) | H(+) + squalene + dioxygen + NADPH ⇌ (S)-2,3-epoxysqualene + H2O + NADP(+) | intracellular | 1.14.13.132, 1.14.99.7 | - | -
MNXR59177_i: farnesyl-diphosphate:farnesyl-diphosphate farnesyltransferase | 2 Farnesyl diphosphate ⇌ diphosphate(3-) + presqualene diphosphate | intracellular | 2.5.1.-, 2.5.1.103, 2.5.1.21, 2.5.1.96 | MetaCyc_GH3E_1276_MONOMER or MetaCyc_GH3E_1740_MONOMER or MetaCyc_GH3E_1741_MONOMER | -
MNXR7569_i: squalene mutase (cyclizing) | squalene ⇌ hop-22(29)-ene | intracellular | 5.4.99.17 | RPC_1720 | -
MNXR7570_i: squalene mutase (cyclizing) | H2O + squalene ⇌ hopan-22-ol | intracellular | 4.2.1.129, 5.4.99.17 | RPC_1720 | -